# Cardiolipin Biosynthesis CL(12:0/15:0/15:0/22:0) (PW006809)

Organism: Saccharomyces cerevisiae S288C
Source: YMDB

## Reactions of these enzymes among the pathway's metabolites
1. PA(12:0/15:0) + Hydrogen Ion + Cytidine triphosphate => Pyrophosphate + CDP-DG(12:0/15:0); enzyme: Phosphatidate cytidylyltransferase (CDS1), Phosphatidate cytidylyltransferase, mitochondrial (TAM41)
2. CDP-DG(12:0/15:0) + Glycerol 3-phosphate => PGP(16:0/16:0) + Hydrogen Ion + Cytidine monophosphate; enzyme: CDP-diacylglycerol--glycerol-3-phosphate 3-phosphatidyltransferase (PGS1)
3. PGP(16:0/16:0) + water => phosphate + PG(16:0/16:0); enzyme: Phosphatidylglycerophosphatase GEP4, mitochondrial (GEP4)
4. PG(16:0/16:0) + CDP-DG(15:0/22:0) => Cytidine monophosphate + Hydrogen Ion + CL(12:0/15:0/15:0/22:0); enzyme: Cardiolipin synthase (CRD1)
5. CL(12:0/15:0/15:0/22:0) => 1-MLCL(0:0/15:0/15:0/22:0); enzyme: Cld1p (N1P9W4)
6. 2-MLCL(15:0/15:0/22:0/0:0) => CL(12:0/15:0/15:0/22:0); enzyme: Taz1p (N1NWI7)

## Proteins
Probable 1-acyl-sn-glycerol-3-phosphate acyltransferase (SLC1, YDL052C, P33333); Glycerol-3-phosphate O-acyltransferase 1 (GPT1, YBL011W, P32784); Glycerol-3-phosphate O-acyltransferase 2 (GPT2, YKR067W, P36148); Lysophospholipid acyltransferase (ALE1, YOR175C, Q08548); CDP-diacylglycerol--glycerol-3-phosphate 3-phosphatidyltransferase (PGS1, YCL004W, P25578); Phosphatidate cytidylyltransferase (CDS1, YBR029C, P38221); Cardiolipin synthase (CRD1, YDL142C, Q07560); Lipase 5 (TGL5, YOR081C, Q12043); Lipase 4 (TGL4, YKR089C, P36165); Phosphatidylglycerophosphatase GEP4, mitochondrial (GEP4, YHR100C, P38812); Taz1p (N1NWI7); Cld1p (N1P9W4); Mitochondrial distribution and morphology protein 35 (MDM35, YKL053C-A, O60200); Mitochondrial distribution and morphology protein 10 (MDM10, YAL010C, P18409); Maintenance of mitochondrial morphology protein 1 (MMM1, YLL006W, P41800); Mitochondrial distribution and morphology protein 34 (MDM34, YGL219C, P53083); Phosphatidate cytidylyltransferase, mitochondrial (TAM41, YGR046W, P53230); Protein UPS1, mitochondrial (UPS1, YLR193C, Q05776); Lysophosphatidic acid:oleoyl-CoA acyltransferase 1 (LOA1, YPR139C, Q06508); Mitochondrial distribution and morphology protein 12 (MDM12, YOL009C, Q92328)

## Metabolites
Coenzyme A; Glycerol 3-phosphate; Pyrophosphate; LPA(16:0/0:0); Cytidine triphosphate; Palmityl-CoA; Dihydroxyacetone phosphate; Cytidine monophosphate; NADPH; NADP; hexadec-2-enoyl-CoA; palmitoyl-CoA; hydron; water; phosphate; PA(16:0/16:1(9Z)); CL(12:0/15:0/15:0/22:0); 1-MLCL(0:0/15:0/15:0/22:0); 2-MLCL(15:0/15:0/22:0/0:0); CDP-DG(12:0/15:0); CDP-DG(15:0/22:0); PA(12:0/15:0); PGP(16:0/16:0); PG(16:0/16:0); Glycerone phosphate